Terpenoid backbone biosynthesis in Yarrowia lipolytica
Subsystem of v4.1.2 (Halion1/dFBA-Y.lipo), a genome-scale metabolic model of Yarrowia lipolytica. It holds 36 reactions and 15 genes.

reaction | equation | compartment | EC | gene rule | PMID
y000103: acetyl-CoA C-acetyltransferase | 2 acetyl-CoA -> acetoacetyl-CoA + CoA | cytoplasm | 2.3.1.9 | YALI0B08536g or YALI0E11099g | -
y000559: hydroxymethylglutaryl CoA synthase | acetoacetyl-CoA + acetyl-CoA + H2O -> 3-hydroxy-3-methylglutaryl-CoA + CoA + H+ | cytoplasm | 2.3.3.10 | YALI0F30481g | -
y000558: hydroxymethylglutaryl CoA reductase | 3-hydroxy-3-methylglutaryl-CoA + 2 H+ + 2 NADPH -> (R)-mevalonate + CoA + 2 NADP(+) | cytoplasm | 1.1.1.34 | YALI0E04807g | -
y000735: mevalonate kinase (atp) | (R)-mevalonate + ATP -> (R)-5-phosphomevalonic acid + ADP + H+ | cytoplasm | 2.7.1.36 | YALI0B16038g | -
y000904: phosphomevalonate kinase | (R)-5-phosphomevalonic acid + ATP -> (R)-5-diphosphomevalonic acid + ADP | cytoplasm | 2.7.4.2 | YALI0E06193g | -
y000739: mevalonate pyrophoshate decarboxylase | (R)-5-diphosphomevalonic acid + ATP -> ADP + CO2 + isopentenyl diphosphate + phosphate | cytoplasm | 4.1.1.33 | YALI0F05632g | -
y000355: dimethylallyltranstransferase | isopentenyl diphosphate + prenyl diphosphate -> diphosphate + geranyl diphosphate | cytoplasm | 2.5.1.1, 2.5.1.10 | YALI0E05753g | -
y000462: geranyltranstransferase | geranyl diphosphate + isopentenyl diphosphate -> farnesyl diphosphate + diphosphate | cytoplasm | 2.5.1.1, 2.5.1.10 | YALI0E05753g | -
y000373: farnesyltranstransferase | farnesyl diphosphate + isopentenyl diphosphate -> geranylgeranyl diphosphate + diphosphate | cytoplasm | 2.5.1.-, 2.5.1.1, 2.5.1.10, 2.5.1.29 | YALI0D17050g | 7665600
y000667: isopentenyl-diphosphate D-isomerase | isopentenyl diphosphate <-> prenyl diphosphate | cytoplasm | 5.3.3.2 | YALI0F04015g | -
y000736: mevalonate kinase (ctp) | (R)-mevalonate + CTP -> (R)-5-phosphomevalonic acid + CDP + H+ | cytoplasm | 2.7.1.36 | YALI0B16038g | -
y000737: mevalonate kinase (gtp) | (R)-mevalonate + GTP -> (R)-5-phosphomevalonic acid + GDP + H+ | cytoplasm | 2.7.1.36 | YALI0B16038g | -
y000738: mevalonate kinase (UTP) | (R)-mevalonate + UTP -> (R)-5-phosphomevalonic acid + H+ + UDP | cytoplasm | 2.7.1.36 | YALI0B16038g | -
y000104: acetyl-CoA C-acetyltransferase | 2 acetyl-CoA -> acetoacetyl-CoA + CoA | mitochondrion | 2.3.1.9 | YALI0B08536g or YALI0E11099g | -
y000560: hydroxymethylglutaryl CoA synthase | acetoacetyl-CoA + acetyl-CoA + H2O -> 3-hydroxy-3-methylglutaryl-CoA + CoA + H+ | mitochondrion | 2.3.3.10 | YALI0F30481g | -
y000249: CAAX farnesyltransferase | 4-hydroxybenzoate + nonaprenyl diphosphate <-> diphosphate + 2 H+ + nonaprenyl 4-hydroxybenzoate | cytoplasm | 2.5.1.58 | YALI0D14762g and YALI0B16126g | 1763050
y000281: cis-prenyltransferase step 01 | farnesyl diphosphate + isopentenyl diphosphate -> diphosphate + geranylgeranyl diphosphate | lipid particle | 2.5.1.87 | YALI0C18799g or YALI0D17556g | 12702274
y000282: cis-prenyltransferase step 02 | geranylgeranyl diphosphate + isopentenyl diphosphate -> diphosphate + pentaprenyl diphosphate | lipid particle | 2.5.1.87 | YALI0C18799g or YALI0D17556g | 12702274
y000283: cis-prenyltransferase step 03 | isopentenyl diphosphate + pentaprenyl diphosphate -> diphosphate + hexaprenyl diphosphate | lipid particle | 2.5.1.87 | YALI0C18799g or YALI0D17556g | 12702274
y000284: cis-prenyltransferase step 04 | hexaprenyl diphosphate + isopentenyl diphosphate -> diphosphate + heptaprenyl diphosphate | lipid particle | 2.5.1.87 | YALI0C18799g or YALI0D17556g | 12702274
y000285: cis-prenyltransferase step 05 | heptaprenyl diphosphate + isopentenyl diphosphate -> diphosphate + octaprenyl diphosphate | lipid particle | 2.5.1.87 | YALI0C18799g or YALI0D17556g | 12702274
y000286: cis-prenyltransferase step 06 | isopentenyl diphosphate + octaprenyl diphosphate -> diphosphate + nonaprenyl diphosphate | lipid particle | 2.5.1.87 | YALI0C18799g or YALI0D17556g | 12702274
y000287: cis-prenyltransferase step 07 | isopentenyl diphosphate + nonaprenyl diphosphate -> decaprenyl diphosphate + diphosphate | lipid particle | 2.5.1.87 | YALI0C18799g or YALI0D17556g | 12702274
y000288: cis-prenyltransferase step 08 | decaprenyl diphosphate + isopentenyl diphosphate -> diphosphate + undecaprenyl diphosphate | lipid particle | 2.5.1.87 | YALI0C18799g or YALI0D17556g | 12702274
y000289: cis-prenyltransferase step 09 | isopentenyl diphosphate + undecaprenyl diphosphate -> diphosphate + dodecaprenyl diphosphate | lipid particle | 2.5.1.87 | YALI0C18799g or YALI0D17556g | 12702274
y000290: cis-prenyltransferase step 10 | dodecaprenyl diphosphate + isopentenyl diphosphate -> diphosphate + tridecaprenyl diphosphate | lipid particle | 2.5.1.87 | YALI0C18799g or YALI0D17556g | 12702274
y000291: cis-prenyltransferase step 11 | isopentenyl diphosphate + tridecaprenyl diphosphate -> diphosphate + tetradecaprenyl diphosphate | lipid particle | 2.5.1.87 | YALI0C18799g or YALI0D17556g | 12702274
y000292: cis-prenyltransferase step 12 | isopentenyl diphosphate + tetradecaprenyl diphosphate -> diphosphate + pentadecaprenyl diphosphate | lipid particle | 2.5.1.87 | YALI0C18799g or YALI0D17556g | 12702274
y000293: cis-prenyltransferase step 13 | isopentenyl diphosphate + pentadecaprenyl diphosphate -> diphosphate + hexadecaprenyl diphosphate | lipid particle | 2.5.1.87 | YALI0C18799g or YALI0D17556g | 12702274
y000294: cis-prenyltransferase step 14 | hexadecaprenyl diphosphate + isopentenyl diphosphate <-> diphosphate + heptadecaprenyl diphosphate | lipid particle | 2.5.1.87 | YALI0C18799g or YALI0D17556g | 12702274
y000295: cis-prenyltransferase step 15 | heptadecaprenyl diphosphate + isopentenyl diphosphate <-> diphosphate + octadecaprenyl diphosphate | lipid particle | 2.5.1.87 | YALI0C18799g or YALI0D17556g | 12702274
y000296: cis-prenyltransferase step 16 | isopentenyl diphosphate + octadecaprenyl diphosphate -> diphosphate + nonadecaprenyl diphosphate | lipid particle | 2.5.1.87 | YALI0C18799g or YALI0D17556g | 12702274
y000297: cis-prenyltransferase step 17 | isopentenyl diphosphate + nonadecaprenyl diphosphate -> diphosphate + icosaprenyl diphosphate | lipid particle | 2.5.1.87 | YALI0C18799g or YALI0D17556g | 12702274
y000298: cis-prenyltransferase step 18 | icosaprenyl diphosphate + isopentenyl diphosphate -> diphosphate + henicosaprenyl diphosphate | lipid particle | 2.5.1.87 | YALI0C18799g or YALI0D17556g | 12702274
y000299: cis-prenyltransferase step 19 | henicosaprenyl diphosphate + isopentenyl diphosphate -> diphosphate + docosaprenyl diphosphate | lipid particle | 2.5.1.87 | YALI0C18799g or YALI0D17556g | 12702274
y001047: trans-pentaprenyltranstransferase | isopentenyl diphosphate + pentaprenyl diphosphate -> diphosphate + hexaprenyl diphosphate | mitochondrion | 2.5.1.- | YALI0C18755g | 2198286

Genes: YALI0B08536g, YALI0E11099g, YALI0D14762g, YALI0B16126g, YALI0C18799g, YALI0D17556g, YALI0E05753g, YALI0D17050g, YALI0E04807g, YALI0F30481g, YALI0F04015g, YALI0B16038g, YALI0F05632g, YALI0E06193g, YALI0C18755g